A KEGG organism pathway
Organism: Pyrenophora tritici-repentis (Eukaryotes > Fungi > Ascomycetes > Dothideomycetes) (part 3 of 3)
Genes are placed on KEGG's reference pathway by orthology. The organism may not use every step.

Further reactions
- S-Adenosylmethioninamine + Putrescine <=> Spermidine. S-Adenosylmethioninamine + Putrescine <=> 5'-Methylthioadenosine + Spermidine (R01920, EC 2.5.1.16). Catalysed by spermidine synthase: PtrM4_085990 (6348132).
- sn-Glycerol 3-phosphate <=> Glycerone phosphate. sn-Glycerol 3-phosphate + NAD+ <=> Glycerone phosphate + NADH + H+ (R00842, EC 1.1.1.8). Catalysed by glycerol-3-phosphate dehydrogenase (NAD+): PtrM4_063790 (6341018).
- sn-Glycerol 3-phosphate <=> Glycerone phosphate. sn-Glycerol 3-phosphate + FAD <=> Glycerone phosphate + FADH2 (R00848, EC 1.1.5.3). Catalysed by glycerol-3-phosphate dehydrogenase: PtrM4_088260 (6342648).
- sn-Glycerol 3-phosphate <=> 1-Acyl-sn-glycerol 3-phosphate. sn-Glycerol 3-phosphate + Acyl-CoA <=> 1-Acyl-sn-glycerol 3-phosphate + CoA (R00851, EC 2.3.1.15). Catalysed by glycerol-3-phosphate O-acyltransferase / dihydroxyacetone phosphate acyltransferase: PtrM4_060480 (6340721).
- D-Ribulose 5-phosphate <=> D-Xylulose 5-phosphate (R01529, EC 5.1.3.1). Catalysed by ribulose-phosphate 3-epimerase: PtrM4_135970 (6346306).
- 4-Hydroxy-3-polyprenylbenzoate <=> 3,4-Dihydroxy-5-polyprenylbenzoate. 4-Hydroxy-3-polyprenylbenzoate + 2 Reduced [2Fe-2S] ferredoxin + Oxygen + 2 H+ <=> 3,4-Dihydroxy-5-polyprenylbenzoate + 2 Oxidized [2Fe-2S] ferredoxin + H2O (R08770, EC 1.14.15.45). Catalysed by 4-hydroxy-3-polyprenylbenzoate 5-hydroxylase / 2-methoxy-6-polyprenylphenol 4-hydroxylase: PtrM4_142040 (6350260).
- 3,4-Dihydroxy-5-polyprenylbenzoate <=> 3-Methoxy-4-hydroxy-5-polyprenylbenzoate. 3,4-Dihydroxy-5-polyprenylbenzoate + S-Adenosyl-L-methionine <=> 3-Methoxy-4-hydroxy-5-polyprenylbenzoate + S-Adenosyl-L-homocysteine (R08771, EC 2.1.1.114). Catalysed by polyprenyldihydroxybenzoate methyltransferase / 3-demethylubiquinol 3-O-methyltransferase: PtrM4_020950 (6338331).
- 3-Methoxy-4-hydroxy-5-polyprenylbenzoate <=> 2-Polyprenyl-6-methoxyphenol. 3-Methoxy-4-hydroxy-5-polyprenylbenzoate <=> 2-Polyprenyl-6-methoxyphenol + CO2 (R08772, EC 4.1.1.130). Catalysed by 4-hydroxy-3-methoxy-5-polyprenylbenzoate decarboxylase: PtrM4_044370 (6345234).
- 2-Polyprenyl-6-methoxyphenol <=> 2-Polyprenyl-6-methoxy-1,4-benzoquinone. 2-Polyprenyl-6-methoxyphenol + Oxygen <=> 2-Polyprenyl-6-methoxy-1,4-benzoquinone + H2O (R08773, EC 1.14.13.-). Catalysed by 4-hydroxy-3-polyprenylbenzoate 5-hydroxylase / 2-methoxy-6-polyprenylphenol 4-hydroxylase: PtrM4_142040.
- 2-Polyprenyl-6-methoxy-1,4-benzoquinone <=> 2-Polyprenyl-3-methyl-6-methoxy-1,4-benzoquinone. 2-Polyprenyl-6-methoxy-1,4-benzoquinone + S-Adenosyl-L-methionine <=> 2-Polyprenyl-3-methyl-6-methoxy-1,4-benzoquinone + S-Adenosyl-L-homocysteine (R08774). Catalysed by 2-methoxy-6-polyprenyl-1,4-benzoquinol methylase: PtrM4_020000.
- 2-Polyprenyl-3-methyl-6-methoxy-1,4-benzoquinone <=> 2-Polyprenyl-3-methyl-5-hydroxy-6-methoxy-1,4-benzoquinone. 2-Polyprenyl-3-methyl-6-methoxy-1,4-benzoquinone + Reduced acceptor + Oxygen <=> 2-Polyprenyl-3-methyl-5-hydroxy-6-methoxy-1,4-benzoquinone + Acceptor + H2O (R08775, EC 1.14.13.-). Catalysed by 3-demethoxyubiquinol 3-hydroxylase: PtrM4_059500.
- 2-Polyprenyl-3-methyl-5-hydroxy-6-methoxy-1,4-benzoquinone <=> Ubiquinone. 2-Polyprenyl-3-methyl-5-hydroxy-6-methoxy-1,4-benzoquinone + S-Adenosyl-L-methionine <=> Ubiquinone + S-Adenosyl-L-homocysteine (R08781, EC 2.1.1.64). Catalysed by polyprenyldihydroxybenzoate methyltransferase / 3-demethylubiquinol 3-O-methyltransferase: PtrM4_020950.
- 2-Polyprenyl-3-methyl-6-methoxy-1,4-benzoquinone <=> 2-Polyprenyl-3-methyl-5-hydroxy-6-methoxy-1,4-benzoquinone. 2-Polyprenyl-3-methyl-6-methoxy-1,4-benzoquinone + NADH + Oxygen <=> 2-Polyprenyl-3-methyl-5-hydroxy-6-methoxy-1,4-benzoquinone + NAD+ + H2O (R13408, EC 1.14.13.253). Catalysed by 3-demethoxyubiquinone 3-hydroxylase (NADH): PtrM4_059500.
- D-Fructose 6-phosphate <=> D-Fructose 1,6-bisphosphate. ATP + D-Fructose 6-phosphate <=> ADP + D-Fructose 1,6-bisphosphate (R00756, EC 2.7.1.11). Catalysed by 6-phosphofructokinase 1: PtrM4_151250 (6346426).
- D-Fructose 1,6-bisphosphate <=> Glycerone phosphate + D-Glyceraldehyde 3-phosphate (R01068, EC 4.1.2.13). Catalysed by fructose-bisphosphate aldolase, class II: PtrM4_050500 (6344807), PtrM4_044790 (6345181), PtrM4_149260 (6346595).
- D-Glyceraldehyde 3-phosphate <=> Glycerone phosphate (R01015, EC 5.3.1.1). Catalysed by triosephosphate isomerase (TIM): PtrM4_106780 (6344009), PtrM4_070870 (6349624).
- D-Glyceraldehyde 3-phosphate <=> 3-Phospho-D-glyceroyl phosphate. D-Glyceraldehyde 3-phosphate + Orthophosphate + NAD+ <=> 3-Phospho-D-glyceroyl phosphate + NADH + H+ (R01061, EC 1.2.1.12). Catalysed by glyceraldehyde 3-phosphate dehydrogenase (phosphorylating): PtrM4_096140 (6341932).
- D-Glyceraldehyde 3-phosphate + D-Fructose 6-phosphate <=> D-Erythrose 4-phosphate + D-Xylulose 5-phosphate. D-Fructose 6-phosphate + D-Glyceraldehyde 3-phosphate <=> D-Erythrose 4-phosphate + D-Xylulose 5-phosphate (R01067, EC 2.2.1.1). Catalysed by transketolase: PtrM4_110140 (6343709).
- D-Glyceraldehyde 3-phosphate + Sedoheptulose 7-phosphate <=> D-Xylulose 5-phosphate + D-Ribose 5-phosphate. Sedoheptulose 7-phosphate + D-Glyceraldehyde 3-phosphate <=> D-Ribose 5-phosphate + D-Xylulose 5-phosphate (R01641, EC 2.2.1.1). Catalysed by transketolase: PtrM4_110140.
- D-Ribose 5-phosphate <=> 5-Phospho-alpha-D-ribose 1-diphosphate. ATP + D-Ribose 5-phosphate <=> AMP + 5-Phospho-alpha-D-ribose 1-diphosphate (R01049, EC 2.7.6.1). Catalysed by ribose-phosphate pyrophosphokinase: PtrM4_060670 (6340741), PtrM4_122720 (6343465), PtrM4_105970 (6344072).
- D-Ribose 5-phosphate <=> D-Ribulose 5-phosphate (R01056, EC 5.3.1.6). Catalysed by ribose 5-phosphate isomerase A: PtrM4_032860 (6347110); ribose 5-phosphate isomerase B: PtrM4_073100 (6349406).
- D-Glyceraldehyde 3-phosphate + Sedoheptulose 7-phosphate <=> D-Erythrose 4-phosphate + D-Fructose 6-phosphate. Sedoheptulose 7-phosphate + D-Glyceraldehyde 3-phosphate <=> D-Erythrose 4-phosphate + D-Fructose 6-phosphate (R08575, EC 2.2.1.2). Catalysed by transaldolase: PtrM4_006160 (6340478).
- D-Fructose 6-phosphate <=> D-Fructose 1,6-bisphosphate. D-Fructose 1,6-bisphosphate + H2O <=> D-Fructose 6-phosphate + Orthophosphate (R00762, EC 3.1.3.11). Catalysed by fructose-1,6-bisphosphatase I: PtrM4_018810 (6338598).
- L-2-Aminoadipate <=> 2-Oxoadipate. L-2-Aminoadipate + 2-Oxoglutarate <=> 2-Oxoadipate + L-Glutamate (R01939, EC 2.6.1.39). Catalysed by aromatic amino acid aminotransferase I / 2-aminoadipate transaminase: PtrM4_141250, PtrM4_056030.
- 2-Oxoadipate <=> Glutaryl-CoA. 2-Oxoadipate + CoA + NAD+ <=> Glutaryl-CoA + CO2 + NADH + H+ (R01933, EC 1.2.1.-). Catalysed by dihydrolipoyl dehydrogenase: PtrM4_022690; 2-oxoglutarate dehydrogenase E2 component (dihydrolipoamide succinyltransferase): PtrM4_069090.
- Glutaryl-CoA <=> Crotonoyl-CoA. Glutaryl-CoA + Electron-transferring flavoprotein <=> Crotonoyl-CoA + Reduced electron-transferring flavoprotein + CO2 (R02488, EC 1.3.8.6). Catalysed by glutaryl-CoA dehydrogenase: PtrM4_025200 (6339008).
- L-2-Aminoadipate <=> L-2-Aminoadipate adenylate. L-2-Aminoadipate + ATP <=> L-2-Aminoadipate adenylate + Diphosphate (R03098, EC 1.2.1.95). Catalysed by L-2-aminoadipate reductase: PtrM4_108130 (6343897).
- L-2-Aminoadipate adenylate <=> alpha-Aminoadipoyl-S-acyl enzyme. L-2-Aminoadipate adenylate + Holo-Lys2 <=> alpha-Aminoadipoyl-S-acyl enzyme + AMP (R04863, EC 1.2.1.95). Catalysed by L-2-aminoadipate reductase: PtrM4_108130.
- alpha-Aminoadipoyl-S-acyl enzyme <=> L-2-Aminoadipate 6-semialdehyde. alpha-Aminoadipoyl-S-acyl enzyme + NADPH + H+ <=> L-2-Aminoadipate 6-semialdehyde + Holo-Lys2 + NADP+ (R04390, EC 1.2.1.95). Catalysed by L-2-aminoadipate reductase: PtrM4_108130.
- N6-(L-1,3-Dicarboxypropyl)-L-lysine <=> L-Lysine. N6-(L-1,3-Dicarboxypropyl)-L-lysine + NAD+ + H2O <=> L-Lysine + 2-Oxoglutarate + NADH + H+ (R00715, EC 1.5.1.7). Catalysed by saccharopine dehydrogenase (NAD+, L-lysine forming): PtrM4_120610 (6343292).
- L-2-Aminoadipate 6-semialdehyde <=> N6-(L-1,3-Dicarboxypropyl)-L-lysine. N6-(L-1,3-Dicarboxypropyl)-L-lysine + NADP+ + H2O <=> L-Glutamate + L-2-Aminoadipate 6-semialdehyde + NADPH + H+ (R02315, EC 1.5.1.10). Catalysed by saccharopine dehydrogenase (NADP+, L-glutamate forming): PtrM4_014470 (6339704), PtrM4_047610 (6344550).
- Cephalosporin C <=> (7R)-7-(5-Carboxy-5-oxopentanoyl)aminocephalosporinate. Cephalosporin C + H2O + Oxygen <=> (7R)-7-(5-Carboxy-5-oxopentanoyl)aminocephalosporinate + Ammonia + Hydrogen peroxide (R07400, EC 1.4.3.3). Catalysed by D-amino-acid oxidase: PtrM4_028160 (6338985), PtrM4_115470 (6342873).
- S-Adenosyl-L-methionine <=> S-Adenosylmethioninamine. S-Adenosyl-L-methionine + H+ <=> S-Adenosylmethioninamine + CO2 (R00178, EC 4.1.1.50). Catalysed by S-adenosylmethionine decarboxylase: PtrM4_133270 (6349340).
- L-Arginine <=> Urea + L-Ornithine. L-Arginine + H2O <=> L-Ornithine + Urea (R00551, EC 3.5.3.1). Catalysed by arginase: PtrM4_044740 (6345176), PtrM4_030210 (6349953).
- Urea <=> Urea-1-carboxylate. ATP + Urea + HCO3- <=> ADP + Orthophosphate + Urea-1-carboxylate (R00774, EC 6.3.4.6). Catalysed by urea/guanidine carboxylase: PtrM4_126230 (6347695).
- Prephenate <=> 3-(4-Hydroxyphenyl)pyruvate. Prephenate + NADP+ <=> 3-(4-Hydroxyphenyl)pyruvate + CO2 + NADPH + H+ (R01730, EC 1.3.1.13). Catalysed by prephenate dehydrogenase (NADP+): PtrM4_150340 (6346513).
- Isocitrate <=> 2-Oxoglutarate. Isocitrate + NAD+ <=> 2-Oxoglutarate + CO2 + NADH + H+ (R00709, EC 1.1.1.41). Catalysed by isocitrate dehydrogenase (NAD+): PtrM4_118280 (6343102).
- Isocitrate <=> Oxalosuccinate. Isocitrate + NADP+ <=> Oxalosuccinate + NADPH + H+ (R01899, EC 1.1.1.42). Catalysed by isocitrate dehydrogenase: PtrM4_017720 (6339828).
- Oxalosuccinate <=> 2-Oxoglutarate. Oxalosuccinate <=> 2-Oxoglutarate + CO2 (R00268, EC 1.1.1.42). Catalysed by isocitrate dehydrogenase: PtrM4_017720.
- (S)-Malate <=> Fumarate. (S)-Malate <=> Fumarate + H2O (R01082, EC 4.2.1.2). Catalysed by fumarate hydratase, class II: PtrM4_107810 (6343930).
- D-Glucose 1-phosphate <=> alpha-D-Glucose 6-phosphate (R00959, EC 5.4.2.2). Catalysed by phosphoglucomutase: PtrM4_023830 (6339178), PtrM4_146590 (6346852).
- alpha-D-Glucose 6-phosphate <=> beta-D-Glucose 6-phosphate (R02739, EC 5.1.3.15, 5.3.1.9). Catalysed by glucose-6-phosphate 1-epimerase: PtrM4_020850 (6338863); glucose-6-phosphate isomerase: PtrM4_071620 (6349551).
- beta-D-Glucose 6-phosphate <=> D-Glucono-1,5-lactone 6-phosphate. beta-D-Glucose 6-phosphate + NADP+ <=> D-Glucono-1,5-lactone 6-phosphate + NADPH + H+ (R02736, EC 1.1.1.363, 1.1.1.49). Catalysed by glucose-6-phosphate 1-dehydrogenase: PtrM4_013850 (6339293).
- D-Glucono-1,5-lactone 6-phosphate <=> 6-Phospho-D-gluconate. D-Glucono-1,5-lactone 6-phosphate + H2O <=> 6-Phospho-D-gluconate (R02035, EC 3.1.1.31). Catalysed by 6-phosphogluconolactonase: PtrM4_040990 (6345549).
- 6-Phospho-D-gluconate <=> D-Ribulose 5-phosphate. 6-Phospho-D-gluconate + NADP+ <=> D-Ribulose 5-phosphate + CO2 + NADPH + H+ (R01528, EC 1.1.1.44). Catalysed by 6-phosphogluconate dehydrogenase: PtrM4_028730 (6338656), PtrM4_082080 (90955999).
- 6-Phospho-D-gluconate <=> D-Ribulose 5-phosphate. 6-Phospho-D-gluconate + NAD+ <=> D-Ribulose 5-phosphate + CO2 + NADH + H+ (R10221, EC 1.1.1.343). Catalysed by 6-phosphogluconate dehydrogenase: PtrM4_028730, PtrM4_082080.
- beta-D-Glucose 6-phosphate <=> D-Glucono-1,5-lactone 6-phosphate. beta-D-Glucose 6-phosphate + NAD+ <=> D-Glucono-1,5-lactone 6-phosphate + NADH + H+ (R10907, EC 1.1.1.363). Catalysed by glucose-6-phosphate 1-dehydrogenase: PtrM4_013850.
- alpha-D-Glucose 6-phosphate <=> beta-D-Fructose 6-phosphate (R02740, EC 5.3.1.9). Catalysed by glucose-6-phosphate isomerase: PtrM4_071620.
- alpha-D-Glucose 6-phosphate <=> D-Fructose 6-phosphate (R13199, EC 5.3.1.9). Catalysed by glucose-6-phosphate isomerase: PtrM4_071620.
- D-Glucose 1-phosphate <=> D-Glucose 6-phosphate (R08639, EC 5.4.2.2). Catalysed by phosphoglucomutase: PtrM4_023830, PtrM4_146590.
- D-Glucose 6-phosphate <=> D-Glucose. ATP + D-Glucose <=> ADP + D-Glucose 6-phosphate (R00299, EC 2.7.1.1). Catalysed by hexokinase: PtrM4_110660 (6343656), PtrM4_047360 (6344528), PtrM4_151150 (6346435), PtrM4_001450 (6349764).
- D-Glucono-1,5-lactone <=> D-Gluconic acid. D-Glucono-1,5-lactone + H2O <=> D-Gluconic acid (R01519, EC 3.1.1.17). Catalysed by gluconolactonase: PtrM4_081250 (6349004), PtrM4_001490 (6349769), PtrM4_142290 (6350280).
- D-Gluconic acid <=> 6-Phospho-D-gluconate. ATP + D-Gluconic acid <=> ADP + 6-Phospho-D-gluconate (R01737, EC 2.7.1.12). Catalysed by gluconokinase: PtrM4_000930 (6349715).
- D-Glucose 6-phosphate <=> D-Fructose 6-phosphate (R00771, EC 5.3.1.9). Catalysed by glucose-6-phosphate isomerase: PtrM4_071620.
- D-Glucose 6-phosphate <=> 1D-myo-Inositol 3-phosphate (R07324, EC 5.5.1.4). Catalysed by myo-inositol-1-phosphate synthase: PtrM4_110240 (6343699).
- 1D-myo-Inositol 3-phosphate <=> myo-Inositol. 1D-myo-Inositol 3-phosphate + H2O <=> myo-Inositol + Orthophosphate (R01187, EC 3.1.3.25). Catalysed by myo-inositol-1(or 4)-monophosphatase: PtrM4_028710 (6338668), PtrM4_148110 (6346705), PtrM4_036190 (6347414).
- myo-Inositol <=> 2,4,6/3,5-Pentahydroxycyclohexanone. myo-Inositol + NAD+ <=> 2,4,6/3,5-Pentahydroxycyclohexanone + NADH + H+ (R01183, EC 1.1.1.18). Catalysed by myo-inositol 2-dehydrogenase / D-chiro-inositol 1-dehydrogenase: PtrM4_101760 (6344354).
- Starch <=> D-Glucose 1-phosphate. Starch + Orthophosphate <=> Amylose + D-Glucose 1-phosphate (R02111, EC 2.4.1.1). Catalysed by glycogen phosphorylase: PtrM4_122610 (6343454); glycogen debranching enzyme: PtrM4_065030 (6341136).
- Starch <=> Maltose + Dextrin. Starch <=> Dextrin + Maltose (R02112, EC 3.2.1.1). Catalysed by alpha-amylase: PtrM4_120570 (6343287), PtrM4_075000 (6348475).
- Maltodextrin <=> Maltose. Maltodextrin + H2O <=> Maltose (R11262, EC 3.2.1.1). Catalysed by alpha-amylase: PtrM4_120570, PtrM4_075000.
- alpha,alpha-Trehalose <=> D-Glucose. alpha,alpha-Trehalose + H2O <=> 2 D-Glucose (R00010, EC 3.2.1.28). Catalysed by alpha,alpha-trehalase: PtrM4_062600 (6340913), PtrM4_072720 (6349445); alpha,alpha-trehalase: PtrM4_148820 (6346638).
- L-Homoserine <=> O-Succinyl-L-homoserine. Succinyl-CoA + L-Homoserine <=> CoA + O-Succinyl-L-homoserine (R01777, EC 2.3.1.46). Catalysed by homoserine O-acetyltransferase/O-succinyltransferase: PtrM4_130050 (6348006).
- O-Succinyl-L-homoserine <=> Succinate + L-Cystathionine. O-Succinyl-L-homoserine + L-Cysteine <=> L-Cystathionine + Succinate (R03260, EC 2.5.1.48). Catalysed by cystathionine gamma-synthase: PtrM4_069140 (6341514).
- Succinate <=> Succinyl-CoA. GTP + Succinate + CoA <=> GDP + Orthophosphate + Succinyl-CoA (R00432, EC 6.2.1.4). Catalysed by succinyl-CoA synthetase alpha subunit: PtrM4_016540 (6339053), PtrM4_033400 (6347153); succinyl-CoA synthetase beta subunit: PtrM4_147070 (6346803).
- Succinate <=> Succinyl-CoA. ITP + Succinate + CoA <=> IDP + Orthophosphate + Succinyl-CoA (R00727, EC 6.2.1.4). Catalysed by succinyl-CoA synthetase alpha subunit: PtrM4_016540, PtrM4_033400; succinyl-CoA synthetase beta subunit: PtrM4_147070.
- Succinate <=> Fumarate. Quinone + Succinate <=> Hydroquinone + Fumarate (R02164, EC 1.3.5.1). Catalysed by succinate dehydrogenase (ubiquinone) flavoprotein subunit: PtrM4_135090 (6346391); succinate dehydrogenase (ubiquinone) iron-sulfur subunit: PtrM4_065160 (6341150); succinate dehydrogenase (ubiquinone) cytochrome b560 subunit: PtrM4_132600 (6349275); succinate dehydrogenase (ubiquinone) membrane anchor subunit: PtrM4_113720 (6342698).
- L-Threonine <=> Glycine. L-Threonine <=> Glycine + Acetaldehyde (R00751, EC 4.1.2.48). Catalysed by threonine aldolase: PtrM4_139530 (6345991).
- L-Threonine <=> 2-Oxobutanoate. L-Threonine <=> 2-Oxobutanoate + Ammonia (R00996, EC 4.3.1.19). Catalysed by threonine dehydratase: PtrM4_005790, PtrM4_040850; L-serine/L-threonine ammonia-lyase: PtrM4_032250.
- Fe-coproporphyrin III <=> Coproporphyrin III. Fe-coproporphyrin III + 2 H+ <=> Coproporphyrin III + Fe2+ (R11329, EC 4.99.1.9). Catalysed by protoporphyrin/coproporphyrin ferrochelatase: PtrM4_130380.
- Aminofructose 6-phosphate <=> Iminoerythrose 4-phosphate. Aminofructose 6-phosphate + D-Ribose 5-phosphate <=> Iminoerythrose 4-phosphate + Sedoheptulose 7-phosphate (R06590, EC 2.2.1.1). Catalysed by transketolase: PtrM4_110140.
- Cadaverine <=> 5-Aminopentanal. Cadaverine + H2O + Oxygen <=> 5-Aminopentanal + Ammonia + Hydrogen peroxide (R06740, EC 1.4.3.21). Catalysed by primary-amine oxidase: PtrM4_017210, PtrM4_026050, PtrM4_063520, PtrM4_016670.
- AMP <=> ADP. ADP + H2O <=> AMP + Orthophosphate (R00122, EC 3.6.1.5). Catalysed by Golgi apyrase: PtrM4_035360.
- AMP <=> ADP. ATP + AMP <=> 2 ADP (R00127, EC 2.7.4.3). Catalysed by adenylate kinase: PtrM4_092910 (6342225), PtrM4_126440 (6347715); adenylate kinase: PtrM4_013790 (6339632).
- AMP <=> IMP. AMP + H2O <=> IMP + Ammonia (R00181, EC 3.5.4.6). Catalysed by AMP deaminase: PtrM4_135050 (6346395).
- IMP <=> 1-(5'-Phosphoribosyl)-5-formamido-4-imidazolecarboxamide. IMP + H2O <=> 1-(5'-Phosphoribosyl)-5-formamido-4-imidazolecarboxamide (R01127, EC 3.5.4.10). Catalysed by phosphoribosylaminoimidazolecarboxamide formyltransferase / IMP cyclohydrolase: PtrM4_092950 (6342220).
- IMP <=> Xanthosine 5'-phosphate. IMP + NAD+ + H2O <=> Xanthosine 5'-phosphate + NADH + H+ (R01130, EC 1.1.1.205). Catalysed by IMP dehydrogenase: PtrM4_075990 (6348570).
- Xanthosine 5'-phosphate <=> Xanthosine. Xanthosine 5'-phosphate + H2O <=> Xanthosine + Orthophosphate (R02719, EC 3.1.3.5). Catalysed by 5'/3'-nucleotidase: PtrM4_035750 (6347378).
- Xanthosine <=> Xanthine. Xanthosine + Orthophosphate <=> Xanthine + alpha-D-Ribose 1-phosphate (R02297, EC 2.4.2.1). Catalysed by purine-nucleoside phosphorylase: PtrM4_016910 (6339099).
- AMP <=> ADP. Nucleoside triphosphate + AMP <=> NDP + ADP (R00333, EC 2.7.4.10). Catalysed by nucleoside-triphosphate--adenylate kinase: PtrM4_138640 (6346068).
- L-Asparagine <=> L-Aspartate. L-Asparagine + H2O <=> L-Aspartate + Ammonia (R00485, EC 3.5.1.1). Catalysed by L-asparaginase: PtrM4_053480 (6345057), PtrM4_034400 (6347255).
- Sulfate <=> Adenylyl sulfate. ATP + Sulfate <=> Diphosphate + Adenylyl sulfate (R00529, EC 2.7.7.4). Catalysed by sulfate adenylyltransferase: PtrM4_039070 (6345720), PtrM4_153720 (90958341).
- L-Asparagine <=> L-Aspartate. ATP + L-Aspartate + L-Glutamine + H2O <=> AMP + Diphosphate + L-Asparagine + L-Glutamate (R00578, EC 6.3.5.4). Catalysed by asparagine synthase (glutamine-hydrolysing): PtrM4_088220 (6342652), PtrM4_132880 (6349303).
- N-Acetylornithine <=> L-Ornithine. N-Acetylornithine + H2O <=> Acetate + L-Ornithine (R00669, EC 3.5.1.16). Catalysed by acetylornithine deacetylase: PtrM4_064690 (6341102), PtrM4_148900 (6346628).
- (S)-Lactate <=> Pyruvate. (S)-Lactate + NAD+ <=> Pyruvate + NADH + H+ (R00703, EC 1.1.1.27). Catalysed by L-lactate dehydrogenase: PtrM4_082830 (6348392).
- Ethanol <=> Acetaldehyde. Ethanol + NADP+ <=> Acetaldehyde + NADPH + H+ (R00746, EC 1.1.1.2). Catalysed by alcohol dehydrogenase (NADP+): PtrM4_107960 (6343915), PtrM4_136200 (6346295), PtrM4_135730 (6346334).
- Ethanol <=> Acetaldehyde. Ethanol + NAD+ <=> Acetaldehyde + NADH + H+ (R00754, EC 1.1.1.1). Catalysed by S-(hydroxymethyl)glutathione dehydrogenase / alcohol dehydrogenase: PtrM4_085300 (6348197); alcohol dehydrogenase, propanol-preferring: PtrM4_108500 (6343862), PtrM4_034190 (6347233), PtrM4_125490 (6347632), PtrM4_086390 (6348093).
- 5-Phosphoribosylamine <=> 5-Phospho-alpha-D-ribose 1-diphosphate. 5-Phosphoribosylamine + Diphosphate + L-Glutamate <=> L-Glutamine + 5-Phospho-alpha-D-ribose 1-diphosphate + H2O (R01072, EC 2.4.2.14). Catalysed by amidophosphoribosyltransferase: PtrM4_106070 (6344065).
- L-Leucine <=> 4-Methyl-2-oxopentanoate. L-Leucine + 2-Oxoglutarate <=> 4-Methyl-2-oxopentanoate + L-Glutamate (R01090, EC 2.6.1.42). Catalysed by branched-chain amino acid aminotransferase: PtrM4_012020, PtrM4_064350, PtrM4_090420, PtrM4_035840, PtrM4_142980, PtrM4_100540, PtrM4_143410, PtrM4_112250, PtrM4_112590.
- Butanoyl-CoA <=> Crotonoyl-CoA. Butanoyl-CoA + FAD <=> FADH2 + Crotonoyl-CoA (R01175, EC 1.3.3.6, 1.3.8.7). Catalysed by acyl-CoA oxidase: PtrM4_089080, PtrM4_052680, PtrM4_089070; acyl-CoA dehydrogenase: PtrM4_009420 (6340163), PtrM4_094160 (6342128), PtrM4_076070 (6348578); short-chain 2-methylacyl-CoA dehydrogenase: PtrM4_118000 (6343082).
- alpha-D-Glucose <=> beta-D-Glucose (R01602, EC 5.1.3.3). Catalysed by aldose 1-epimerase: PtrM4_018910 (6339537), PtrM4_048670 (6344650), PtrM4_148530 (6346665).
- beta-D-Glucose <=> beta-D-Glucose 6-phosphate. ATP + beta-D-Glucose <=> ADP + beta-D-Glucose 6-phosphate (R01600, EC 2.7.1.1). Catalysed by hexokinase: PtrM4_110660, PtrM4_047360, PtrM4_151150, PtrM4_001450.
- Apo-[acyl-carrier protein] <=> Acyl-carrier protein. CoA + Apo-[acyl-carrier protein] <=> Adenosine 3',5'-bisphosphate + Acyl-carrier protein (R01625, EC 2.7.8.7). Catalysed by holo-[acyl-carrier protein] synthase: PtrM4_066770 (6341308).
- alpha-D-Glucose <=> alpha-D-Glucose 6-phosphate. ATP + alpha-D-Glucose <=> ADP + alpha-D-Glucose 6-phosphate (R01786, EC 2.7.1.1). Catalysed by hexokinase: PtrM4_110660, PtrM4_047360, PtrM4_151150, PtrM4_001450.
- Homoisocitrate <=> 2-Oxoadipate. Homoisocitrate + NAD+ <=> 2-Oxoadipate + CO2 + NADH + H+ (R01934, EC 1.1.1.87). Catalysed by homoisocitrate dehydrogenase: PtrM4_046160 (6350425).
- 2-Hexaprenyl-3-methyl-5-hydroxy-6-methoxy-1,4-benzoquinone <=> Ubiquinone-6. 2-Hexaprenyl-3-methyl-5-hydroxy-6-methoxy-1,4-benzoquinone + S-Adenosyl-L-methionine <=> Ubiquinone-6 + S-Adenosyl-L-homocysteine (R02175, EC 2.1.1.64). Catalysed by polyprenyldihydroxybenzoate methyltransferase / 3-demethylubiquinol 3-O-methyltransferase: PtrM4_020950.
- N-Acetylornithine <=> N-Acetyl-L-glutamate 5-semialdehyde. N-Acetylornithine + 2-Oxoglutarate <=> N-Acetyl-L-glutamate 5-semialdehyde + L-Glutamate (R02283, EC 2.6.1.11). Catalysed by acetylornithine aminotransferase: PtrM4_111680 (6343563).
- Bilirubin <=> Biliverdin. 2 Bilirubin + Oxygen <=> 2 Biliverdin + 2 H2O (R02394, EC 1.3.3.5). Catalysed by bilirubin oxidase: PtrM4_139070 (6346029), PtrM4_085230 (6348202).
- Prunasin <=> Mandelonitrile. Prunasin + H2O <=> Mandelonitrile + D-Glucose (R02558, EC 3.2.1.21). Catalysed by beta-glucosidase: PtrM4_113900; beta-glucosidase: PtrM4_005080, PtrM4_064970, PtrM4_111340, PtrM4_106380, PtrM4_043500, PtrM4_140390, PtrM4_126330, PtrM4_076310, PtrM4_071770; beta-glucosidase: PtrM4_127930.
- Prunasin <=> Amygdalin. Prunasin + D-Glucose <=> Amygdalin + H2O (R02985, EC 3.2.1.21). Catalysed by beta-glucosidase: PtrM4_113900; beta-glucosidase: PtrM4_005080, PtrM4_064970, PtrM4_111340, PtrM4_106380, PtrM4_043500, PtrM4_140390, PtrM4_126330, PtrM4_076310, PtrM4_071770; beta-glucosidase: PtrM4_127930.
- (S)-3-Hydroxybutanoyl-CoA <=> Crotonoyl-CoA. (S)-3-Hydroxybutanoyl-CoA <=> Crotonoyl-CoA + H2O (R03026, EC 4.2.1.17). Catalysed by enoyl-CoA hydratase: PtrM4_067470 (6341365), PtrM4_146910 (6346821).
- (S)-2-Methylbutanoyl-CoA <=> 2-Methylbut-2-enoyl-CoA. (S)-2-Methylbutanoyl-CoA + Acceptor <=> 2-Methylbut-2-enoyl-CoA + Reduced acceptor (R03172, EC 1.3.8.5, 1.3.8.7). Catalysed by acyl-CoA dehydrogenase: PtrM4_009420, PtrM4_094160, PtrM4_076070; short-chain 2-methylacyl-CoA dehydrogenase: PtrM4_118000.
- Links (S)-2-Methylbutanoyl-CoA and CoA. (S)-2-Methylbutanoyl-CoA + Enzyme N6-(dihydrolipoyl)lysine <=> CoA + [Dihydrolipoyllysine-residue (2-methylpropanoyl)transferase] S-(2-methylbutanoyl)dihydrolipoyllysine (R03174, EC 2.3.1.168). Catalysed by 2-oxoisovalerate dehydrogenase E2 component (dihydrolipoyl transacylase): PtrM4_012080 (6340244).
- Lathosterol <=> 5alpha-Cholest-8-en-3beta-ol (R03353, EC 5.3.3.5). Catalysed by cholestenol Delta-isomerase: PtrM4_080790.
- 5-Phosphoribosylamine <=> 5'-Phosphoribosylglycinamide. ATP + 5-Phosphoribosylamine + Glycine <=> ADP + Orthophosphate + 5'-Phosphoribosylglycinamide (R04144, EC 6.3.4.13). Catalysed by phosphoribosylamine--glycine ligase / phosphoribosylformylglycinamidine cyclo-ligase: PtrM4_016070 (6338611).
- 5'-Phosphoribosyl-N-formylglycinamide <=> 2-(Formamido)-N1-(5'-phosphoribosyl)acetamidine. ATP + 5'-Phosphoribosyl-N-formylglycinamide + L-Glutamine + H2O <=> ADP + Orthophosphate + 2-(Formamido)-N1-(5'-phosphoribosyl)acetamidine + L-Glutamate (R04463, EC 6.3.5.3). Catalysed by phosphoribosylformylglycinamidine synthase: PtrM4_132100 (6349233).
- 2-(Formamido)-N1-(5'-phosphoribosyl)acetamidine <=> Aminoimidazole ribotide. ATP + 2-(Formamido)-N1-(5'-phosphoribosyl)acetamidine <=> ADP + Orthophosphate + Aminoimidazole ribotide (R04208, EC 6.3.3.1). Catalysed by phosphoribosylamine--glycine ligase / phosphoribosylformylglycinamidine cyclo-ligase: PtrM4_016070.
- 1-(5-Phospho-D-ribosyl)-5-amino-4-imidazolecarboxylate <=> Aminoimidazole ribotide. 1-(5-Phospho-D-ribosyl)-5-amino-4-imidazolecarboxylate <=> Aminoimidazole ribotide + CO2 (R04209, EC 4.1.1.21). Catalysed by phosphoribosylaminoimidazole carboxylase: PtrM4_001310 (6349752).
- 1-(5-Phospho-D-ribosyl)-5-amino-4-imidazolecarboxylate <=> 1-(5'-Phosphoribosyl)-5-amino-4-(N-succinocarboxamide)-imidazole. ATP + 1-(5-Phospho-D-ribosyl)-5-amino-4-imidazolecarboxylate + L-Aspartate <=> ADP + Orthophosphate + 1-(5'-Phosphoribosyl)-5-amino-4-(N-succinocarboxamide)-imidazole (R04591, EC 6.3.2.6). Catalysed by phosphoribosylaminoimidazole-succinocarboxamide synthase: PtrM4_040420 (6345600).
- 1-(5'-Phosphoribosyl)-5-amino-4-(N-succinocarboxamide)-imidazole <=> 1-(5'-Phosphoribosyl)-5-amino-4-imidazolecarboxamide. 1-(5'-Phosphoribosyl)-5-amino-4-(N-succinocarboxamide)-imidazole <=> Fumarate + 1-(5'-Phosphoribosyl)-5-amino-4-imidazolecarboxamide (R04559, EC 4.3.2.2). Catalysed by adenylosuccinate lyase: PtrM4_020230 (6339712).
- 1-(5'-Phosphoribosyl)-5-amino-4-imidazolecarboxamide <=> 1-(5'-Phosphoribosyl)-5-formamido-4-imidazolecarboxamide. 10-Formyltetrahydrofolate + 1-(5'-Phosphoribosyl)-5-amino-4-imidazolecarboxamide <=> Tetrahydrofolate + 1-(5'-Phosphoribosyl)-5-formamido-4-imidazolecarboxamide (R04560, EC 2.1.2.3). Catalysed by phosphoribosylaminoimidazolecarboxamide formyltransferase / IMP cyclohydrolase: PtrM4_092950.
- (2S,3S)-3-Hydroxy-2-methylbutanoyl-CoA <=> 2-Methylbut-2-enoyl-CoA. (2S,3S)-3-Hydroxy-2-methylbutanoyl-CoA <=> 2-Methylbut-2-enoyl-CoA + H2O (R04204, EC 4.2.1.17). Catalysed by enoyl-CoA hydratase: PtrM4_067470, PtrM4_146910.
- Homoisocitrate <=> (Z)-But-1-ene-1,2,4-tricarboxylate. Homoisocitrate <=> (Z)-But-1-ene-1,2,4-tricarboxylate + H2O (R04371, EC 4.2.1.36). Catalysed by homoaconitate hydratase: PtrM4_095890 (6341958).
- Lathosterol <=> 7-Dehydrocholesterol. Lathosterol + 2 Ferrocytochrome b5 + Oxygen + 2 H+ <=> 7-Dehydrocholesterol + 2 Ferricytochrome b5 + 2 H2O (R07215, EC 1.14.19.20). Catalysed by Delta7-sterol 5-desaturase: PtrM4_015160.
- 1,7-Dimethylxanthine <=> 1,7-Dimethyluric acid. 1,7-Dimethylxanthine + Oxygen + H2O <=> 1,7-Dimethyluric acid + Hydrogen peroxide (R07977, EC 1.17.3.2). Catalysed by xanthine dehydrogenase/oxidase: PtrM4_102390 (6344292), PtrM4_139770 (6345971).
- Versiconol acetate <=> Versiconol. Versiconol acetate + H2O <=> Versiconol + Acetate (R10398, EC 3.1.1.94). Catalysed by versiconal hemiacetal acetate esterase: PtrM4_076080.
- Very-long-chain (3R)-3-hydroxyacyl-CoA <=> Very-long-chain 3-oxoacyl-CoA. Very-long-chain (3R)-3-hydroxyacyl-CoA + NADP+ <=> Very-long-chain 3-oxoacyl-CoA + NADPH + H+ (R10826, EC 1.1.1.330). Catalysed by 17beta-estradiol 17-dehydrogenase / very-long-chain 3-oxoacyl-CoA reductase: PtrM4_072040 (6349516).
- Very-long-chain (3R)-3-hydroxyacyl-CoA <=> Very-long-chain trans-2,3-dehydroacyl-CoA. Very-long-chain (3R)-3-hydroxyacyl-CoA <=> Very-long-chain trans-2,3-dehydroacyl-CoA + H2O (R10827, EC 4.2.1.134). Catalysed by very-long-chain (3R)-3-hydroxyacyl-CoA dehydratase: PtrM4_106680 (6344018), PtrM4_129950 (6347999).
- Very-long-chain trans-2,3-dehydroacyl-CoA <=> Very-long-chain acyl-CoA. Very-long-chain acyl-CoA + NADP+ <=> Very-long-chain trans-2,3-dehydroacyl-CoA + NADPH + H+ (R10828, EC 1.3.1.93). Catalysed by very-long-chain enoyl-CoA reductase: PtrM4_100730 (6344459).
- UDP-glucose <=> D-Glucose 1-phosphate. UTP + D-Glucose 1-phosphate <=> Diphosphate + UDP-glucose (R00289, EC 2.7.7.9). Catalysed by UTP--glucose-1-phosphate uridylyltransferase: PtrM4_082380 (6348426).
- UDP-glucose <=> Amylose. UDP-glucose + Amylose <=> UDP + Amylose (R00292, EC 2.4.1.11). Catalysed by glycogen synthase: PtrM4_133060 (6349320); glycogenin: PtrM4_004100 (6340258).
- D-Fructose <=> D-Fructose 6-phosphate. ATP + D-Fructose <=> ADP + D-Fructose 6-phosphate (R00760, EC 2.7.1.1). Catalysed by hexokinase: PtrM4_110660, PtrM4_047360, PtrM4_151150, PtrM4_001450.
- Sucrose <=> D-Fructose. Sucrose + H2O <=> D-Fructose + D-Glucose (R00801, EC 3.2.1.20, 3.2.1.26). Catalysed by alpha-glucosidase: PtrM4_058810 (6340555), PtrM4_115940 (6342911), PtrM4_106710 (6344015), PtrM4_034130 (6347226); beta-fructofuranosidase: PtrM4_122660 (6343459), PtrM4_048370 (6344622), PtrM4_132170 (6349237).
- UDP-glucose <=> alpha,alpha'-Trehalose 6-phosphate. UDP-glucose + alpha-D-Glucose 6-phosphate <=> UDP + alpha,alpha'-Trehalose 6-phosphate (R02737, EC 2.4.1.15). Catalysed by trehalose 6-phosphate synthase: PtrM4_006830 (6340001); trehalose 6-phosphate synthase/phosphatase: PtrM4_025230 (6338531).
- alpha,alpha'-Trehalose 6-phosphate <=> alpha,alpha-Trehalose. alpha,alpha'-Trehalose 6-phosphate + H2O <=> alpha,alpha-Trehalose + Orthophosphate (R02778, EC 3.1.3.12). Catalysed by trehalose 6-phosphate synthase/phosphatase: PtrM4_025230.
- (S)-3-Methyl-2-oxopentanoic acid + Enzyme N6-(lipoyl)lysine <=> [Dihydrolipoyllysine-residue (2-methylpropanoyl)transferase] S-(2-methylbutanoyl)dihydrolipoyllysine + CO2 (R04225, EC 1.2.4.4). Catalysed by 2-oxoisovalerate dehydrogenase E1 component subunit alpha: PtrM4_020020 (90954167); 2-oxoisovalerate dehydrogenase E1 component subunit beta: PtrM4_050440 (6344801).
- Prephytoene diphosphate <=> all-trans-Phytoene + Diphosphate (R07270, EC 2.5.1.32). Catalysed by 15-cis-phytoene synthase / lycopene beta-cyclase: PtrM4_039980.
- Episterol + 2 Ferrocytochrome b5 + Oxygen + 2 H+ <=> 5,7,24(28)-Ergostatrienol + 2 Ferricytochrome b5 + 2 H2O (R07505). Catalysed by Delta7-sterol 5-desaturase: PtrM4_015160.
- Enzyme N6-(dihydrolipoyl)lysine + NAD+ <=> Enzyme N6-(lipoyl)lysine + NADH + H+ (R07618, EC 1.8.1.4). Catalysed by dihydrolipoyl dehydrogenase: PtrM4_022690.

Other genes on the map
- PtrM4_005030 (6338899): (RefSeq) Pyruvate decarboxylase and related thiamine pyrophosphate-requiring enzyme [K01568; EC 4.1.1.1]
- PtrM4_070030 (6341605): (RefSeq) Pyruvate decarboxylase and related thiamine pyrophosphate-requiring enzyme [K01568; EC 4.1.1.1]
- PtrM4_126410 (6347713): isopenicillin-N N-acyltransferase like protein [K19200]
- PtrM4_121290 (6343342): (RefSeq) CsdB, Selenocysteine lyase [K20247; EC 4.4.1.36]
- PtrM4_064600 (6341091): trehalose 6-phosphate synthase complex regulatory subunit [K22337]

Name of this pathway: Biosynthesis of secondary metabolites - Pyrenophora tritici-repentis
KEGG pathway ptrr01110

Modules complete in this genome
- Valine/isoleucine biosynthesis, pyruvate => valine / 2-oxobutanoate => isoleucine (M00019)
- Shikimate pathway, phosphoenolpyruvate + erythrose-4P => chorismate (M00022)
- Tryptophan biosynthesis, chorismate => tryptophan (M00023)
- Phenylalanine biosynthesis, chorismate => phenylpyruvate => phenylalanine (M00024)
- C10-C20 isoprenoid biosynthesis, non-plant eukaryotes (M00367)
- Histidine biosynthesis, PRPP => histidine (M00026)
- Glyoxylate cycle (M00012)
- Threonine biosynthesis, aspartate => homoserine => threonine (M00018)
- C5 isoprenoid biosynthesis, mevalonate pathway (M00095)
- Lycopene biosynthesis, geranylgeranyl-PP => lycopene (M00097)
- Leucine biosynthesis, 2-oxoisovalerate => 2-oxoisocaproate (M00432)
- Heme biosynthesis, animals and fungi, glycine => heme (M00868)
- Ergothioneine biosynthesis, fungi, histidine => ergothioneine (M01061)
- Ferricrocin biosynthesis, ornithine => ferricrocin (M01070)
- Neurosporaxanthin biosynthesis, fungi, lycopene => neurosporaxanthin (M01042)
